Reactions with no subsystem in Mycoplasmoides pneumoniae
Subsystem of 2104.332 (emmamglass/ProbioticsAndWomensHealth), a genome-scale metabolic model of Mycoplasmoides pneumoniae. It holds 63 reactions and 20 genes.
The model names genes by KEGG entries, such as alus:STSP2_01044. These are probably homologs, not this organism's own genes.

- Adenylylselenate + ATP <=> 3'-Phosphoadenylylselenate + ADP + H+ in the cytosol. ATP:adenylylsulfate 3'-phosphotransferase (EC 2.7.1.25), encoded by alus:STSP2_01044 or noa:BKM31_10935 or bsym:CIT39_26695 or ppse:BN5_3491.
- Vitamin K + NADH + H+ <=> Reduced Vitamin K + NAD in the cytosol. NADH:(quinone-acceptor) oxidoreductase (EC 1.6.5.2), encoded by smd:Smed_3499.
- Purine + Ribose 1-phosphate => Nebularine + Phosphate in the cytosol. Purine-Nucleoside:Phosphate Ribosyltransferase (EC 2.4.2.1), encoded by mpm:MPNA0620.
- Selenomethionine + H2O + ATP <=> Se-Adenosylselenomethionine + Phosphate + PPi + H+ in the cytosol. Atp:L-Selenomethione S-Adenosyltransferase (EC 2.5.1.6), encoded by mpn:MPN060.
- dTDPglucose <=> dTDP-galactose in the cytosol. dTDPglucose 4-epimerase (EC 5.1.3.2), encoded by mpn:MPN257.
- D-Glucuronyl-N-acetyl-1,3-beta-D-galactosaminylproteoglycan + UDP-N-acetyl-D-galactosamine <=> N-Acetyl-beta-D-galactosaminyl-1,4-beta-D-glucuronyl-N-acetyl-1,3- beta-D-galactosaminylproteoglycan + UDP in the cytosol. Udp-N-Acetyl-D-Galactosamine:D-Glucuronyl-N-Acetyl-1,3-Beta-D-Galactosaminylproteoglycan Beta-1,4-N-Acetylgalactosaminyltransferase (EC 2.4.1.175), encoded by pmu:PM0775.
- N-Acetyl-beta-D-galactosaminyl-(1->4)-beta-D- glucuronosylproteoglycan + UDPglucuronate <=> beta-D-Glucuronosyl-(1->3)-N-acetyl-beta-D-galactosaminyl-(1->4)- beta-D-glucuronosylproteoglycan + UDP in the cytosol. Alpha-D-Glucuronate:N-Acetyl-Beta-D-Galactosaminyl-(1->4)-Beta-D-Glucuronosyl-Proteoglycan 3-Beta-Glucuronosyltransferase (EC 2.4.1.226), encoded by pmu:PM0775.
- NADH + H+ + Oxidized glutathione <=> NAD + 2 GSH in the cytosol. glutathione-disulfide reductase (EC 1.8.1.7), encoded by cat:CA2559_02575.
- UDP-L-arabinofuranose <=> UDP-L-arabinose in the cytosol. Os03g0599800 protein (EC 5.4.99.30), encoded by mpm:MPNA2780.
- H2O + Adenosine 3-5-bisphosphate => Phosphate + AMP in the cytosol. 3'(2'),5'-BISPHOSPHATE-NUCLEOTIDASE-RXN (EC 3.1.3.7), encoded by mpn:MPN549 or dat:HRM2_10850 or mpn:MPN140.
- Monocarboxylic acid amide + H2O <=> Carboxylic acid + NH3 in the cytosol. Monocarboxylic acid amide amidohydrolase (EC 3.5.1.4), encoded by lagg:B0E33_10030.
- tRNA uridine + C15812 + ATP <=> tRNA containing s2U + C15811 + PPi + AMP in the cytosol. [enzyme]-S-sulfanylcysteine:tRNA-uridine sulfurtransferase(ATP-hydrolysing) (EC 2.8.1.4), encoded by mpn:MPN422.
- NAD + Dihydrolipoamide <=> NADH + H+ + Lipoamide in the cytosol. Dihydrolipoamide Dehydrogenase (EC 1.8.1.4), encoded by mpj:MPNE_0452.
- Lipoamide + Pyruvate + H+ => S-Acetyldihydrolipoamide + CO2 in the cytosol. PYRUVATEDECARB-RXN (EC 1.2.4.1), encoded by mpn:MPN393 or mpn:MPN392.
- O2 + strcoa + NADPH + 2 H+ <=> Octadecenoyl-CoA + 2 H2O + NADP in the cytosol. stearoyl-CoA desaturase (n-C18:0CoA -> n-C18:1CoA), no gene assigned.
- octadecenoate + ATP + CoA <=> PPi + AMP + Octadecenoyl-CoA in the cytosol. fatty-acid--CoA ligase (octadecenoate), no gene assigned.
- 8 H2O + 8 NAD + NADPH + 8 O2 + 8 CoA + Octadecenoyl-CoA <=> 8 NADH + NADP + 9 Acetyl-CoA + 8 H2O2 + 8 H+ in the cytosol. Fatty acid oxidation (double bond on even num. carbon), peroxisomal, no gene assigned.
- Carnitine + Acetyl-CoA <=> O-Acetylcarnitine + CoA in the cytosol. Carnitine O-Acetyltransferase (EC 2.3.1.7), encoded by mpn:MPN114.
- Tetradecenoyl-CoA + 6 H2O + 6 NAD + NADPH + 6 O2 + 6 CoA <=> 6 H2O2 + 6 NADH + NADP + 7 Acetyl-CoA + 6 H+ in the cytosol. fatty acid oxidation (double bonds on even num. carbon), peroxisomal, no gene assigned.
- 0.005 BIOT + 0.005 PAN + 0.005 ABEE + 0.005 Mn2+ + 0.005 Mg + 0.005 Na+ + 0.005 Ca2+ + 0.005 Fe2+ + 0.005 K+ + 0.005 Cl- + 0.005 Pyridoxol + 0.005 Folate + 0.005 Nicotinamide + 0.005 Riboflavin + 0.005 Thiamin + 0.005 Co2+ + 0.005 Acetyl-CoA + 0.0005 CoA + 0.0005 FAD + 0.005 NAD + 0.005 NADH + 0.005 NADP + 0.005 NADPH + 0.005 ATP + 0.005 ADP + 0.5 Phosphate + 0.005 PPi + 0.005 GTP + 0.005 GDP => Cofactor Pool in the cytosol. Cofactor Pool, no gene assigned.
- 0.4 Protein biosynthesis + 0.15 RNA transcription + 0.05 DNA replication + 0.05 Lipid + 0.2 Cofactor Pool + 20 H2O + 20 ATP => Biomass + 20 ADP + 20 Phosphate in the cytosol. Biomass Reaction, no gene assigned.
- Hexadecenoyl-CoA + 7 H2O + 7 NAD + NADPH + 7 O2 + 7 CoA <=> 7 NADH + NADP + 8 Acetyl-CoA + 7 H2O2 + 7 H+ in the cytosol. Fatty acid oxidation (double bond on even num. carbon), peroxisomal, no gene assigned.
- 8 H2O + ATP + 8 NAD + 9 CoA + 7 FAD + octadecenoate <=> 8 NADH + PPi + AMP + 9 Acetyl-CoA + 9 H+ + 7 FADH2 in the cytosol. Fatty acid oxidation (octadecenoate), no gene assigned.
- Homocitrate <=> Homoisocitrate in the cytosol. (R)-2-hydroxybutane-1,2,4-tricarboxylate hydro-lyase [(1R,2S)-1-hydroxybutane-1,2,4-tricarboxylate-forming] (EC 4.2.1.114), no gene assigned.
- H2S + 2 O2 => Sulfate + H+ in the cytosol. Hydrogen sulfide oxidation, no gene assigned.
- 0.5 CTP + 0.5 UTP + 2 ATP + 0.5 GTP + H2O => RNA transcription + 2 ADP + 2 Phosphate + PPi in the cytosol. RNA transcription, no gene assigned.
- CDP-1,2-dihexadecanoylglycerol + H2O <=> 1,2-dihexadecanoyl-sn-glycerol 3-phosphate + CMP + H+ in the cytosol. CDP-Diacylglycerol pyrophostatase (n-C16:0) (EC 3.6.1.26), no gene assigned.
- 1,2-Diacyl-sn-glycerol dihexadecanoyl + ATP <=> ADP + 1,2-dihexadecanoyl-sn-glycerol 3-phosphate in the cytosol. diacylglycerol kinase (n-C16:0) (EC 2.7.1.107), no gene assigned.
- Palmitoyl-CoA + 1-hexadecanoyl-sn-glycerol 3-phosphate <=> CoA + 1,2-dihexadecanoyl-sn-glycerol 3-phosphate in the cytosol. palmitoyl-1-acylglycerol-3-phosphate O-acyltransferase (EC 2.3.1.51), no gene assigned.
- 1,2-Diacyl-sn-glycerol ditetradecanoyl + ATP <=> 1,2-ditetradecanoyl-sn-glycerol 3-phosphate + ADP in the cytosol. diacylglycerol kinase (n-C14:0) (EC 2.7.1.107), no gene assigned.
- 1-tetradecanoyl-sn-glycerol 3-phosphate + H+ + Myristoyl-CoA <=> CoA + 1,2-ditetradecanoyl-sn-glycerol 3-phosphate in the cytosol. myristoyl-1-acylglycerol-3-phosphate O-acyltransferase (EC 2.3.1.51), no gene assigned.
- CDP-1,2-ditetradecanoylglycerol + H2O <=> CMP + H+ + 1,2-ditetradecanoyl-sn-glycerol 3-phosphate in the cytosol. CDP-Diacylglycerol pyrophostatase (n-C14:0) (EC 3.6.1.26), no gene assigned.
- 5-Methyltetrahydrofolate + H2O => 4 H+ + 10-Formyltetrahydrofolate in the cytosol. Methenyltetrahydrofolate cyclohydrolase (EC 3.5.4.9), no gene assigned.
- Myristoyl-CoA + NADPH + O2 + 2 H+ <=> 2 H2O + NADP + Tetradecenoyl-CoA in the cytosol. Myristicoyl-CoA desaturase (n-C14:0CoA -> n-C14:1CoA), no gene assigned.
- ADP + GTP + H+ <=> H2O + Phosphate + AppppA in the cytosol. 5',5'''-P-1,P-4-tetraphosphate phosphorylase, no gene assigned.
- NADH-P-OR-NOP + O2 + 2 H+ + ABEE <=> p-Aminophenol + NAD(P)+ + H2O + CO2 in the cytosol. 4-Aminobenzoate Hydroxylase (EC 1.14.13.27), no gene assigned.
- 2 NO + 2 O2 + NADH-P-OR-NOP <=> H+ + 2 Nitrate + NAD(P)+ in the cytosol. Nitric Oxide,Nad(P)H:Oxygen Oxidoreductase (EC 1.14.12.17), no gene assigned.
- Glycerol-3-phosphate + CDP-1,2-dihexadecanoylglycerol <=> CMP + Phosphatidylglycerophosphate dihexadecanoyl in the cytosol. Phosphatidylglycerol synthase (n-C16:0) (EC 2.7.8.5), no gene assigned.
- 0.005 Phosphatidylglycerophosphate ditetradecanoyl + 0.005 Phosphatidylglycerophosphate dihexadecanoyl + 0.005 Phosphatidylglycerol dioctadecanoyl + 0.005 Diglucosyl-1,2 dipalmitoylglycerol + 0.005 Diglucosyl-1,2 dimyristoylglycerol + 0.005 Monoglucosyl-1,2 dipalmitoylglycerol + 0.005 Monoglucosyl-1,2 dimyristoylglycerol => Lipid in the cytosol. Lipid composition, no gene assigned.
- 1-octadecanoyl-sn-glycerol 3-phosphate + H+ + strcoa <=> 1,2-dioctadecanoyl-sn-glycerol 3-phosphate + CoA in the cytosol. stearoyl-1-acylglycerol-3-phosphate O-acyltransferase (EC 2.3.1.51), no gene assigned.
- cardiolipin tetraoctadecanoyl + H2O <=> 1,2-dioctadecanoyl-sn-glycerol 3-phosphate + Phosphatidylglycerol dioctadecanoyl in the cytosol. cardiolipin hydrolase (periplasm, n-C18:0), no gene assigned.
- 2 Phosphatidylglycerol dioctadecanoyl <=> cardiolipin tetraoctadecanoyl + Glycerol in the cytosol. cardiolipin synthase (periplasmic, n-C18:0), no gene assigned.
- dATP + 0.5 dCTP + TTP + 0.5 dGTP + 4 ATP + H2O => DNA replication + 4 ADP + 4 Phosphate + PPi in the cytosol. DNA replication, no gene assigned.
- Glycerol-3-phosphate + Myristoyl-CoA <=> CoA + 1-tetradecanoyl-sn-glycerol 3-phosphate in the cytosol. myristoyl-glycerol-3-phosphate O-acyltransferase (EC 2.3.1.15), no gene assigned.
- UDP-glucose + 1,2-Diacyl-sn-glycerol ditetradecanoyl <=> UDP + Monoglucosyl-1,2 dimyristoylglycerol in the cytosol. myristoyl-UDP-glucosyltransferase (monoglucosyl), no gene assigned.
- UDP-glucose + Monoglucosyl-1,2 dimyristoylglycerol <=> UDP + Diglucosyl-1,2 dimyristoylglycerol in the cytosol. myristoyl-UDP-glucosyltransferase (diglucosyl), no gene assigned.
- UDP-glucose + 1,2-Diacyl-sn-glycerol dihexadecanoyl <=> UDP + Monoglucosyl-1,2 dipalmitoylglycerol in the cytosol. palmitoyl-UDP-glucosyltransferase (monoglucosyl), no gene assigned.
- UDP-glucose + Monoglucosyl-1,2 dipalmitoylglycerol <=> UDP + Diglucosyl-1,2 dipalmitoylglycerol in the cytosol. palmitoyl-UDP-glucosyltransferase (diglucosyl), no gene assigned.
- NADPH + O2 + 2 H+ + Palmitoyl-CoA <=> 2 H2O + NADP + Hexadecenoyl-CoA in the cytosol. Palmitoyl-CoA desaturase (n-C16:0CoA -> n-C16:1CoA), no gene assigned.
- Glycerol-3-phosphate + CDP-1,2-ditetradecanoylglycerol <=> CMP + Phosphatidylglycerophosphate ditetradecanoyl in the cytosol. Phosphatidylglycerol synthase (n-C14:0) (EC 2.7.8.5), no gene assigned.
- H+ + Glycerol-3-phosphate + Palmitoyl-CoA <=> CoA + 1-hexadecanoyl-sn-glycerol 3-phosphate in the cytosol. Glycerol-3-Phosphate: Acyl-Coa Acyltransferase (16:0) (EC 2.3.1.15), no gene assigned.
- APS + trdrd <=> Sulfite + AMP + H+ + trdox in the cytosol. Amp,Sulfite:Thioredoxin-Disulfide Oxidoreductase(Adenosine-5'-Phosphosulfate-Forming) (EC 1.8.4.10), no gene assigned.
- 3 H2O + NADP + H2S <=> NADPH + 5 H+ + Sulfite in the cytosol. Hydrogen Sulfide Nadp Oxidoreductase, no gene assigned.
- ProtoporphyrinogenIX <=> Protoporphyrin + 6 H+ in the cytosol. protoporphyrinogen oxidase anaerobic, no gene assigned.
- H2O [extracellular] + ATP [cytosol] + 2 K+ [extracellular] + 3 Na+ [extracellular] <=> ADP [cytosol] + Phosphate [cytosol] + H+ [cytosol] + 2 K+ [cytosol] + 3 Na+ [cytosol]. Sodium Pump (EC 3.6.3.9, 7.2.2.l), no gene assigned.
- 4 O2 + 2 L-Arginine + 4 H+ + 3 Reduced-flavodoxins <=> 4 H2O + 2 Citrulline + 2 NO + 3 Oxidized-flavodoxins in the cytosol. rxn40643_c (EC 1.14.14.47), no gene assigned.
- NADPH + H+ + 2-Aceto-2-hydroxybutanoate <=> H2O + NADP + 3MOP in the cytosol. Lumped Isoleucine Synthesis (EC 1.1.1.86, 4.2.1.9), no gene assigned.
- 3MOP + L-Methionine <=> L-Isoleucine + 4-methylthio 2-oxobutyrate in the cytosol. Aminotransferase, no gene assigned.
- 0.5 L-Asparagine + 0.5 L-Isoleucine + 0.5 L-Leucine + 0.5 L-Threonine + 0.05 L-Tryptophan + 0.5 L-Valine + 0.5 L-Alanine + 0.25 L-Arginine + 0.5 L-Aspartate + 0.05 L-Cysteine + 0.25 L-Glutamine + 0.5 L-Glutamate + 0.5 Glycine + 0.05 L-Histidine + 0.5 L-Lysine + 0.25 L-Methionine + 0.5 L-Phenylalanine + 0.25 L-Proline + 0.5 L-Serine + 0.25 L-Tyrosine + H2O + 20 ATP => Protein biosynthesis + 20 ADP + 20 Phosphate in the cytosol. Protein biosynthesis, no gene assigned.
- 3 H2O + 3 NADPH + Selenide <=> 3 NADP + 10 H+ + Selenite in the cytosol. Hydrogen selenide:NADP+ oxidoreductase (EC 1.8.1.2), no gene assigned.
- 3 H2O + Selenide + 6 Oxidizedferredoxin <=> 7 H+ + Selenite + 6 Reducedferredoxin in the cytosol. Hydrogen-sulfide:ferredoxin oxidoreductase (EC 1.8.7.1), no gene assigned.
- 7 Reducedferredoxin + 10 2-Oxoglutarate + 10 L-Glutamine + 20 H+ <=> 7 Oxidizedferredoxin + 20 L-Glutamate in the cytosol. L Glutamate Ferredoxin Oxidoreductase Transaminating, no gene assigned.
- 40 H2O + 40 ATP + N2 + 12 Reduced-ferredoxins <=> 40 ADP + 40 Phosphate + 2 NH3 + 26 H+ + 3 H2 + 12 Oxidized-ferredoxins in the cytosol. rxn41598_c (EC 1.18.6.2), no gene assigned.

Genes: alus:STSP2_01044, noa:BKM31_10935, bsym:CIT39_26695, ppse:BN5_3491, smd:Smed_3499, mpm:MPNA0620, mpn:MPN060, mpn:MPN257, pmu:PM0775, cat:CA2559_02575, mpn:MPN393, mpn:MPN392, mpm:MPNA2780, mpn:MPN549, dat:HRM2_10850, mpn:MPN140, lagg:B0E33_10030, mpn:MPN114, mpn:MPN422, mpj:MPNE_0452